90245.4 (emmamglass/PATHGENN): Biotin metabolism
Organism: Oligella urethralis
6 reactions and 6 genes.
The model file names no subsystems; reactions are grouped by the subsystem or pathway that their identifiers have in BiGG, VMH, KEGG or MetaCyc, so a group may be only a fragment of its pathway.
The model names genes by KEGG entries, such as our:CEQ07_00070. These are probably homologs, not this organism's own genes.

reaction | equation | compartment | EC | gene rule | PMID
rxn02297_c: 6-Carboxyhexanoyl-Coa:L-Alanine C-Carboxyhexanoyltransferase (Decarboxylating) | Pimeloyl-CoA + L-Alanine + H+ <=> 8-Amino-7-oxononanoate + CoA + CO2 | cytosol | 2.3.1.47 | our:CEQ07_00070 | -
rxn27779_c: 7,8-diaminonanoate transaminase | S-Adenosyl-L-methionine + 8-Amino-7-oxononanoate <=> S-Adenosyl-4-methylthio-2-oxobutanoate + 7-8-Diaminononanoate | cytosol | 2.6.1.62 | our:CEQ07_00065 | -
rxn27785_c: 7,8-Diaminononanoate:carbon-dioxide cyclo-ligase | 7-8-Diaminononanoate + ATP + CO2 => Dethiobiotin + ADP + Phosphate + 3 H+ | cytosol | 6.3.3.3 | sgl:SG1466 or our:CEQ07_00085 | -
rxn00792_c: Biotin:CoA ligase (AMP-forming) | BIOT + ATP => Biotinyl-5-AMP + PPi | cytosol | 6.2.1.11, 6.3.4.10, 6.3.4.11 | our:CEQ07_10185 | -
rxn06864_c: Biotinyl-5'-AMP:apo-[carboxylase] ligase (AMP-forming) | Apo-[carboxylase] + Biotinyl-5-AMP <=> AMP + 2 H+ + Holo-[carboxylase] | cytosol | 6.3.4.10, 6.3.4.11, 6.3.4.15 | our:CEQ07_10185 | -
rxn16385_c: S-Adenosyl-L-Methionine:Malonyl-Coa O-Methyltransferase | S-Adenosyl-L-methionine + Malonyl-CoA <=> Malonyl-CoA methyl ester + S-Adenosyl-homocysteine | cytosol | 2.1.1.197 | our:CEQ07_01545 | -

Genes: sgl:SG1466, our:CEQ07_00085, our:CEQ07_00070, our:CEQ07_10185, our:CEQ07_01545, our:CEQ07_00065